Fatty acid synthesis in Eubacterium saphenum ATCC 49989
Subsystem of Eubacterium saphenum ATCC 49989 (cgj-tang/MAMBO_MCMC_run), a genome-scale metabolic model of Eubacterium saphenum ATCC 49989. It holds 62 reactions and 6 genes.
The model file names no subsystems; reactions are grouped by the subsystem or pathway that their identifiers have in BiGG, VMH, KEGG or MetaCyc, so a group may be only a fragment of its pathway.

1. 10-methyl-3-oxo-undecanoyl-ACPNADP+ oxidoreductase, EC 1.1.1.100
   10-methyl-3-oxo-undecanoyl-ACP + H+ + NADPH <-> 10-methyl-3-hydroxy-undecanoyl-ACP + NADP+  (cytosol)
   Genes: g.2572.peg.208

2. 12-methyl-3-oxo-tridecanoyl-ACPNADP+ oxidoreductase, EC 1.1.1.100
   12-methyl-3-oxo-tridecanoyl-ACP + H+ + NADPH <-> 12-methyl-3-hydroxy-tridecanoyl-ACP + NADP+  (cytosol)
   Genes: g.2572.peg.208

3. 14-methyl-3-oxo-pentadecanoyl-ACPNADP+ oxidoreductase, EC 1.1.1.100
   14-methyl-3-oxo-pentadecanoyl-ACP + H+ + NADPH <-> 14-methyl-3-hydroxy-pentadecanoyl-ACP + NADP+  (cytosol)
   Genes: g.2572.peg.208

4. 4-methyl-3-oxo-pentanoyl-ACPNADP+ oxidoreductase, EC 1.1.1.100
   4-methyl-3-oxo-pentanoyl-ACP + H+ + NADPH <-> 4-methyl-3-hydroxy-pentanoyl-ACP + NADP+  (cytosol)
   Genes: g.2572.peg.208

5. 6-methyl-3-oxo-heptanoyl-ACPNADP+ oxidoreductase, EC 1.1.1.100
   6-methyl-3-oxo-heptanoyl-ACP + H+ + NADPH <-> 6-methyl-3-hydroxy-heptanoyl-ACP + NADP+  (cytosol)
   Genes: g.2572.peg.208

6. 8-methyl-3-oxo-nonanoyl-ACPNADP+ oxidoreductase, EC 1.1.1.100
   8-methyl-3-oxo-nonanoyl-ACP + H+ + NADPH <-> 8-methyl-3-hydroxy-nonanoyl-ACP + NADP+  (cytosol)
   Genes: g.2572.peg.208

7. 2-Methylprop-2-enoyl-CoA (2-Methylbut-2-enoyl-CoA), EC 4.2.1.17
   2-methylcrotonoyl-CoA(4-) + H2O <-> (2S,3S)-3-hydroxy-2-methylbutanoyl-CoA(4-)  (cytosol)
   Genes: g.2572.peg.334

8. fatty-acid--CoA ligase (ANTEISO15), EC 6.2.1.3
   ATP + CoA + Fatty acid (Anteiso-C15:0) <-> fa4coa,Anteiso-C15:0 CoA Anteisopentadecanoyl-CoA + AMP + Diphosphate  (cytosol)
   Genes: g.2572.peg.126 or g.2572.peg.915 or g.2572.peg.483

9. fatty-acid--CoA ligase (ANTEISO17), EC 6.2.1.3
   ATP + CoA + Fatty acid (Anteiso-C17:0) <-> fa12coa,Anteiso-C17:0 CoA Anteisoheptadecanoyl-CoA + AMP + Diphosphate  (cytosol)
   Genes: g.2572.peg.126 or g.2572.peg.915 or g.2572.peg.483

10. fatty-acid--CoA ligase (ISO14), EC 6.2.1.3
   ATP + CoA + Fatty acid (Iso-C14:0) <-> AMP + fa1coa,Iso-C14:0 CoA Isotetradecanoyl-CoA + Diphosphate  (cytosol)
   Genes: g.2572.peg.483 or g.2572.peg.126 or g.2572.peg.915

11. fatty-acid--CoA ligase (ISO15), EC 6.2.1.3
   ATP + CoA + Fatty acid (Iso-C15:0) <-> AMP + fa3coa,Iso-C15:0 CoA Isopentadecanoyl-CoA + Diphosphate  (cytosol)
   Genes: g.2572.peg.483 or g.2572.peg.126 or g.2572.peg.915

12. fatty-acid--CoA ligase (ISO16), EC 6.2.1.3
   ATP + CoA + Fatty acid (iso-C16:0) <-> AMP + fa6coa,Iso-C16:0 CoA Isohexadecanoyl-CoA + Diphosphate  (cytosol)
   Genes: g.2572.peg.483 or g.2572.peg.126 or g.2572.peg.915

13. fatty-acid--CoA ligase (ISO17), EC 6.2.1.3
   ATP + CoA + Fatty acid (Iso-C17:0) <-> AMP + fa11coa, Iso-C17:0 CoA Isoheptadecanoyl-CoA + Diphosphate  (cytosol)
   Genes: g.2572.peg.483 or g.2572.peg.126 or g.2572.peg.915

14. 10-methyl-3-hydroxy-dodecanoyl-ACP hydro-lyase, EC 4.2.1.59
   10-methyl-3-hydroxy-dodecanoyl-ACP -> 10-methyl-trans-dodec-2-enoyl-ACP + H2O  (cytosol)
   Genes: Unknown

15. 10mtddec2eACP[c][e]:nad[c]P+ oxidoreductase (A-specific), EC 1.3.1.10
   10-methyl-trans-dodec-2-enoyl-ACP + H+ + NADPH -> 10-methyl-dodecanoyl-ACP + NADP+  (cytosol)
   Genes: Unknown

16. 10-methyl-dodecanoyl-ACPmalonyl-[acyl-carrier-protein] C-acyltransferase (decarboxylating), EC 2.3.1.41
   10-methyl-dodecanoyl-ACP + H+ + Malonyl-[acyl-carrier protein] -> 12-methyl-3-oxo-tetra-decanoyl-ACP + acyl carrier protein + CO2  (cytosol)
   Genes: Unknown

17. 12-methyl-3-oxo-tetra-decanoyl-ACPNADP+ oxidoreductase, EC 1.1.1.100
   12-methyl-3-oxo-tetra-decanoyl-ACP + H+ + NADPH <-> 12-methyl-3-hydroxy-tetra-decanoyl-ACP + NADP+  (cytosol)
   Genes: g.2572.peg.208

18. 12-methyl-3-hydroxy-tetra-decanoyl-ACP hydro-lyase, EC 4.2.1.59
   12-methyl-3-hydroxy-tetra-decanoyl-ACP -> 12-methyl-trans-tetra-dec-2-enoyl-ACP + H2O  (cytosol)
   Genes: Unknown

19. 12mtmrs2eACP[c][e]:nad[c]P+ oxidoreductase (A-specific), EC 1.3.1.10
   12-methyl-trans-tetra-dec-2-enoyl-ACP + H+ + NADPH -> 12-methyl-tetra-decanoyl-ACP + NADP+  (cytosol)
   Genes: Unknown

20. 12-methyl-tetra-decanoyl-ACPmalonyl-[acyl-carrier-protein] C-acyltransferase (decarboxylating), EC 2.3.1.41
   12-methyl-tetra-decanoyl-ACP + H+ + Malonyl-[acyl-carrier protein] -> 14-methyl-3-oxo-hexa-decanoyl-ACP + acyl carrier protein + CO2  (cytosol)
   Genes: Unknown

21. 14-methyl-3-oxo-hexa-decanoyl-ACPNADP+ oxidoreductase, EC 1.1.1.100
   14-methyl-3-oxo-hexa-decanoyl-ACP + H+ + NADPH <-> 14-methyl-3-hydroxy-hexa-decanoyl-ACP + NADP+  (cytosol)
   Genes: g.2572.peg.208

22. 14-methyl-3-hydroxy-hexa-decanoyl-ACP hydro-lyase, EC 4.2.1.59
   14-methyl-3-hydroxy-hexa-decanoyl-ACP -> 14-methyl-trans-hexa-dec-2-enoyl-ACP + H2O  (cytosol)
   Genes: Unknown

23. 14mtpalm2eACP[c][e]:nad[c]P+ oxidoreductase (A-specific), EC 1.3.1.10
   14-methyl-trans-hexa-dec-2-enoyl-ACP + H+ + NADPH -> 14-methyl-hexa-decanoyl-ACP + NADP+  (cytosol)
   Genes: Unknown

24. Fatty acid biosynthesis (n-C18:0), reversed
   7 acyl carrier protein + 7 CO2 + 8 H2O + 16 NADP+ + Octadecanoyl-ACP (n-C18:0ACP) -> Acetoacetyl-ACP + 23 H+ + 7 Malonyl-[acyl-carrier protein] + 16 NADPH  (cytosol)
   Genes: Unknown

25. 11-methyl-dodecanoyl-ACPmalonyl-[acyl-carrier-protein] C-acyltransferase (decarboxylating), EC 2.3.1.41
   11-methyl-dodecanoyl-ACP + H+ + Malonyl-[acyl-carrier protein] -> 13-methyl-3-oxo-tetra-decanoyl-ACP + acyl carrier protein + CO2  (cytosol)
   Genes: Unknown

26. 13-methyl-3-oxo-tetra-decanoyl-ACPNADP+ oxidoreductase, EC 1.1.1.100
   13-methyl-3-oxo-tetra-decanoyl-ACP + H+ + NADPH <-> 13-methyl-3-hydroxy-tetra-decanoyl-ACP + NADP+  (cytosol)
   Genes: g.2572.peg.208

27. 13-methyl-3-hydroxy-tetra-decanoyl-ACP hydro-lyase, EC 4.2.1.59
   13-methyl-3-hydroxy-tetra-decanoyl-ACP -> 13-methyl-trans-tetra-dec-2-enoyl-ACP + H2O  (cytosol)
   Genes: Unknown

28. 13mtmrs2eACP[c][e]:nad[c]P+ oxidoreductase (A-specific), EC 1.3.1.10
   13-methyl-trans-tetra-dec-2-enoyl-ACP + H+ + NADPH -> 13-methyl-tetra-decanoyl-ACP + NADP+  (cytosol)
   Genes: Unknown

29. 13-methyl-tetra-decanoyl-ACPmalonyl-[acyl-carrier-protein] C-acyltransferase (decarboxylating), EC 2.3.1.41
   13-methyl-tetra-decanoyl-ACP + H+ + Malonyl-[acyl-carrier protein] -> 15-methyl-3-oxo-hexa-decanoyl-ACP + acyl carrier protein + CO2  (cytosol)
   Genes: Unknown

30. 15-methyl-3-oxo-hexa-decanoyl-ACPNADP+ oxidoreductase, EC 1.1.1.100
   15-methyl-3-oxo-hexa-decanoyl-ACP + H+ + NADPH <-> 15-methyl-3-hydroxy-hexa-decanoyl-ACP + NADP+  (cytosol)
   Genes: g.2572.peg.208

31. 15-methyl-3-hydroxy-hexa-decanoyl-ACP hydro-lyase, EC 4.2.1.59
   15-methyl-3-hydroxy-hexa-decanoyl-ACP -> 15-methyl-trans-hexa-dec-2-enoyl-ACP + H2O  (cytosol)
   Genes: Unknown

32. 15mtpalm2eACP[c][e]:nad[c]P+ oxidoreductase (A-specific), EC 1.3.1.10
   15-methyl-trans-hexa-dec-2-enoyl-ACP + H+ + NADPH -> 15-methyl-hexa-decanoyl-ACP + NADP+  (cytosol)
   Genes: Unknown

33. 3-methylbutanoyl-ACPmalonyl-[acyl-carrier-protein] C-acyltransferase (decarboxylating), EC 2.3.1.41
   3-methylbutanoyl-ACP,isovaleryl-ACP + H+ + Malonyl-[acyl-carrier protein] -> 5-methyl-3-oxo-hexanoyl-ACP + acyl carrier protein + CO2  (cytosol)
   Genes: Unknown

34. 5-methyl-3-oxo-hexanoyl-ACPNADP+ oxidoreductase, EC 1.1.1.100
   5-methyl-3-oxo-hexanoyl-ACP + H+ + NADPH <-> 5-methyl-3-hydroxy-hexanoyl-ACP + NADP+  (cytosol)
   Genes: g.2572.peg.208

35. 5-methyl-3-hydroxy-hexanoyl-ACP hydro-lyase, EC 4.2.1.59
   5-methyl-3-hydroxy-hexanoyl-ACP -> 5-methyl-trans-hex-2-enoyl-ACP + H2O  (cytosol)
   Genes: Unknown

36. 5mthex2eACP[c][e]:nad[c]P+ oxidoreductase (A-specific), EC 1.3.1.10
   5-methyl-trans-hex-2-enoyl-ACP + H+ + NADPH -> 5-methyl-hexanoyl-ACP + NADP+  (cytosol)
   Genes: Unknown

37. 5-methyl-hexanoyl-ACPmalonyl-[acyl-carrier-protein] C-acyltransferase (decarboxylating), EC 2.3.1.41
   5-methyl-hexanoyl-ACP + H+ + Malonyl-[acyl-carrier protein] -> 7-methyl-3-oxo-octanoyl-ACP + acyl carrier protein + CO2  (cytosol)
   Genes: Unknown

38. 7-methyl-3-oxo-octanoyl-ACPNADP+ oxidoreductase, EC 1.1.1.100
   7-methyl-3-oxo-octanoyl-ACP + H+ + NADPH <-> 7-methyl-3-hydroxy-octanoyl-ACP + NADP+  (cytosol)
   Genes: g.2572.peg.208

39. 7-methyl-3-hydroxy-octanoyl-ACP hydro-lyase, EC 4.2.1.59
   7-methyl-3-hydroxy-octanoyl-ACP -> 7-methyl-trans-oct-2-enoyl-ACP + H2O  (cytosol)
   Genes: Unknown

40. 7mtoct2eACP[c][e]:nad[c]P+ oxidoreductase (A-specific), EC 1.3.1.10
   7-methyl-trans-oct-2-enoyl-ACP + H+ + NADPH -> 7-methyl-octanoyl-ACP + NADP+  (cytosol)
   Genes: Unknown

41. 7-methyl-octanoyl-ACPmalonyl-[acyl-carrier-protein] C-acyltransferase (decarboxylating), EC 2.3.1.41
   7-methyl-octanoyl-ACP + H+ + Malonyl-[acyl-carrier protein] -> 9-methyl-3-oxo-decanoyl-ACP + acyl carrier protein + CO2  (cytosol)
   Genes: Unknown

42. 9-methyl-3-oxo-decanoyl-ACPNADP+ oxidoreductase, EC 1.1.1.100
   9-methyl-3-oxo-decanoyl-ACP + H+ + NADPH <-> 9-methyl-3-hydroxy-decanoyl-ACP + NADP+  (cytosol)
   Genes: g.2572.peg.208

43. 9-methyl-3-hydroxy-decanoyl-ACP hydro-lyase, EC 4.2.1.59
   9-methyl-3-hydroxy-decanoyl-ACP -> 9-methyl-trans-dec-2-enoyl-ACP + H2O  (cytosol)
   Genes: Unknown

44. 9mtdec2eACP[c][e]:nad[c]P+ oxidoreductase (A-specific, EC 1.3.1.10
   9-methyl-trans-dec-2-enoyl-ACP + H+ + NADPH -> 9-methyl-decanoyl-ACP + NADP+  (cytosol)
   Genes: Unknown

45. 9-methyl-decanoyl-ACPmalonyl-[acyl-carrier-protein] C-acyltransferase (decarboxylating), EC 2.3.1.41
   9-methyl-decanoyl-ACP + H+ + Malonyl-[acyl-carrier protein] -> 11-methyl-3-oxo-dodecanoyl-ACP + acyl carrier protein + CO2  (cytosol)
   Genes: Unknown

46. 11-methyl-3-oxo-dodecanoyl-ACPNADP+ oxidoreductase, EC 1.1.1.100
   11-methyl-3-oxo-dodecanoyl-ACP + H+ + NADPH <-> 11-methyl-3-hydroxy-dodecanoyl-ACP + NADP+  (cytosol)
   Genes: g.2572.peg.208

47. 11-methyl-3-hydroxy-dodecanoyl-ACP hydro-lyase, EC 4.2.1.59
   11-methyl-3-hydroxy-dodecanoyl-ACP -> 11-methyl-trans-dodec-2-enoyl-ACP + H2O  (cytosol)
   Genes: Unknown

48. 11mtddec2eACP[c][e]:nad[c]P+ oxidoreductase (A-specific), EC 1.3.1.10
   11-methyl-trans-dodec-2-enoyl-ACP + H+ + NADPH -> 11-methyl-dodecanoyl-ACP + NADP+  (cytosol)
   Genes: Unknown

49. 4-methyl-3-oxo-hexanoyl-ACPmalonyl-[acyl-carrier-protein] C-acyltransferase (decarboxylating), EC 2.3.1.41
   2-methylbutanoyl-ACP,2-methylbutyryl-ACP + H+ + Malonyl-[acyl-carrier protein] -> 4-methyl-3-oxo-hexanoyl-ACP + acyl carrier protein + CO2  (cytosol)
   Genes: Unknown

50. 4-methyl-3-oxo-hexanoyl-ACPNADP+ oxidoreductase, EC 1.1.1.100
   4-methyl-3-oxo-hexanoyl-ACP + H+ + NADPH <-> 4-methyl-3-hydroxy-hexanoyl-ACP + NADP+  (cytosol)
   Genes: g.2572.peg.208

51. 4-methyl-3-hydroxy-hexanoyl-ACP hydro-lyase, EC 4.2.1.59
   4-methyl-3-hydroxy-hexanoyl-ACP -> 4-methyl-trans-hex-2-enoyl-ACP + H2O  (cytosol)
   Genes: Unknown

52. 4mthex2eACP[c][e]:nad[c]P+ oxidoreductase (A-specific), EC 1.3.1.10
   4-methyl-trans-hex-2-enoyl-ACP + H+ + NADPH -> 4-methyl-hexanoyl-ACP + NADP+  (cytosol)
   Genes: Unknown

53. 4-methyl-hexanoyl-ACPmalonyl-[acyl-carrier-protein] C-acyltransferase (decarboxylating), EC 2.3.1.41
   4-methyl-hexanoyl-ACP + H+ + Malonyl-[acyl-carrier protein] -> 6-methyl-3-oxo-octanoyl-ACP + acyl carrier protein + CO2  (cytosol)
   Genes: Unknown

54. 6-methyl-3-oxo-octanoyl-ACPNADP+ oxidoreductase, EC 1.1.1.100
   6-methyl-3-oxo-octanoyl-ACP + H+ + NADPH <-> 6-methyl-3-hydroxy-octanoyl-ACP + NADP+  (cytosol)
   Genes: g.2572.peg.208

55. 6-methyl-3-hydroxy-octanoyl-ACP hydro-lyase, EC 4.2.1.59
   6-methyl-3-hydroxy-octanoyl-ACP -> 6-methyl-trans-oct-2-enoyl-ACP + H2O  (cytosol)
   Genes: Unknown

56. 6mtoct2eACP[c][e]:nad[c]P+ oxidoreductase (A-specific), EC 1.3.1.10
   6-methyl-trans-oct-2-enoyl-ACP + H+ + NADPH -> 6-methyl-octanoyl-ACP + NADP+  (cytosol)
   Genes: Unknown

57. 6-methyl-octanoyl-ACPmalonyl-[acyl-carrier-protein] C-acyltransferase (decarboxylating), EC 2.3.1.41
   6-methyl-octanoyl-ACP + H+ + Malonyl-[acyl-carrier protein] -> 8-methyl-3-oxo-decanoyl-ACP + acyl carrier protein + CO2  (cytosol)
   Genes: Unknown

58. 8-methyl-3-oxo-decanoyl-ACPNADP+ oxidoreductase, EC 1.1.1.100
   8-methyl-3-oxo-decanoyl-ACP + H+ + NADPH <-> 8-methyl-3-hydroxy-decanoyl-ACP + NADP+  (cytosol)
   Genes: g.2572.peg.208

59. 8-methyl-3-hydroxy-decanoyl-ACP hydro-lyase, EC 4.2.1.59
   8-methyl-3-hydroxy-decanoyl-ACP -> 8-methyl-trans-dec-2-enoyl-ACP + H2O  (cytosol)
   Genes: Unknown

60. 8mtdec2eACP[c][e]:nad[c]P+ oxidoreductase (A-specific), EC 1.3.1.10
   8-methyl-trans-dec-2-enoyl-ACP + H+ + NADPH -> 8-methyl-decanoyl-ACP + NADP+  (cytosol)
   Genes: Unknown

61. 8-methyl-decanoyl-ACPmalonyl-[acyl-carrier-protein] C-acyltransferase (decarboxylating), EC 2.3.1.41
   8-methyl-decanoyl-ACP + H+ + Malonyl-[acyl-carrier protein] -> 10-methyl-3-oxo-dodecanoyl-ACP + acyl carrier protein + CO2  (cytosol)
   Genes: Unknown

62. 10-methyl-3-oxo-dodecanoyl-ACPNADP+ oxidoreductase, EC 1.1.1.100
   10-methyl-3-oxo-dodecanoyl-ACP + H+ + NADPH <-> 10-methyl-3-hydroxy-dodecanoyl-ACP + NADP+  (cytosol)
   Genes: g.2572.peg.208

Genes: Unknown, g.2572.peg.208, g.2572.peg.334, g.2572.peg.126, g.2572.peg.915, g.2572.peg.483